Phosphatidylinositol phosphate metabolism in Homo sapiens
Subsystem of blankName (saracardoso/Metabolic_Models), a genome-scale metabolic model of Homo sapiens. It holds 8 reactions and 9 genes.

- H2O + phosphatidylinositol-4,5-bisphosphate <=> 1-phosphatidyl-1D-myo-inositol-5-phosphate + Pi in the nucleus. Phosphatidylinositol-3,4-Bisphosphate 4-Phosphatase (EC 3.1.3.66), no gene assigned. PMID 11756679, 7556092, 7567999, 9295334, 9356448. MetaNetX MNXR102717.
- 1-phosphatidyl-1D-myo-inositol-5-phosphate + H2O => PI pool + Pi in the nucleus. Phosphatidylinositol-3,4,5-Trisphosphate 3-Phosphatase (EC 3.1.3.67), no gene assigned. PMID 7556092, 9367831. MetaNetX MNXR103512. Closed in the default model.
- H2O + PI pool => H+ + inositol + phosphatidate-LD-PI pool in the cytosol. Phospholipase D (EC 3.1.4.4), encoded by PLD2. PMID 3135804. MetaNetX MNXR103861. Closed in the default model.
- H2O + PI pool => H+ + inositol + phosphatidate-LD-PI pool in the endoplasmic reticulum. Phospholipase D (EC 3.1.4.4), encoded by PLD1. PMID 3135804. MetaNetX MNXR103861. Closed in the default model.
- H2O + phosphatidylinositol-4,5-bisphosphate => Pi + 1-phosphatidyl-1D-myo-inositol-5-phosphate in the mitochondria. Phosphatidylinositol-3,4-Bisphosphate 4-Phosphatase (EC 3.1.3.66), encoded by OXSM. PMID 11756679, 7556092, 7567999, 9295334, 9356448. MetaNetX MNXR102717. Closed in the default model.
- ATP + 1-phosphatidyl-1D-myo-inositol-5-phosphate => ADP + H+ + phosphatidylinositol-4,5-bisphosphate in the mitochondria. 1-Phosphatidylinositol 4-Kinase (EC 2.7.1.67), encoded by PI4KB or PI4KA. PMID 10358929, 11493657, 7961848, 9211928. MetaNetX MNXR102819. Closed in the default model.
- ATP + phosphatidylinositol-3,5-bisphosphate => ADP + H+ + phosphatidylinositol-3,4,5-trisphosphate in the endoplasmic reticulum. 1-Phosphatidylinositol-4-Phosphate 5-Kinase (EC 2.7.1.68), encoded by PIP4K2A or PIP4K2C or PIP4K2B. PMID 10231032, 10358929, 11493657, 9211928. MetaNetX MNXR103589. Closed in the default model.
- H2O + phosphatidylinositol-3,4,5-trisphosphate => phosphatidylinositol-3,5-bisphosphate + Pi in the endoplasmic reticulum. Phosphatidylinositol-3,4,5-Trisphosphate 3-Phosphatase (EC 3.1.3.67), encoded by TPTE2. PMID 7556092. MetaNetX MNXR103860. Closed in the default model.

Genes: OXSM, PIP4K2A, PIP4K2C, PIP4K2B, PI4KB, PI4KA, TPTE2, PLD2, PLD1